AGORA2 Streptococcus pneumoniae GA14373: genome-scale metabolic model of Streptococcus pneumoniae GA14373 (version 2.01)
AGORA2 reconstructs the metabolism of human-associated microbes: drafts from KBase/ModelSEED refined with the DEMETER pipeline (Heinken et al. 2023, PMID 36658342).

The model has 1105 reactions, 951 metabolites and 645 genes. Metabolites by compartment: cytosol 807, extracellular space 144.

Subsystems (reactions, genes):
- Exchange/demand reaction: 158, 110
- Transport, extracellular: 142, 123
- Glycerophospholipid metabolism: 123, 15
- Fatty acid synthesis: 92, 3
- Nucleotide interconversion: 53, 24
- Cell wall biosynthesis: 52, 20
- Glycolysis/gluconeogenesis: 30, 30
- Valine, leucine, and isoleucine metabolism: 22, 12
- Folate metabolism: 22, 17
- Pyrimidine synthesis: 22, 15
- Ubiquinone and other terpenoid-quinone biosynthesis: 21, 1
- Starch and sucrose metabolism: 19, 7
- Methionine and cysteine metabolism: 18, 21
- Peptide metabolism: 18, 2
- Pentose phosphate pathway: 18, 18
- Pyruvate metabolism: 15, 18
- Arginine and proline metabolism: 14, 10
- Aminosugar metabolism: 13, 19
- Vitamin B12 metabolism: 11, 1
- Purine synthesis: 11, 10
- Vitamin B2 metabolism: 11, 9
- Glycine, serine, alanine, and threonine metabolism: 11, 9
- Phenylalanine metabolism: 11, 12
- NAD metabolism: 11, 9
- Galactose metabolism: 10, 14
- CoA synthesis: 9, 8
- Alanine and aspartate metabolism: 9, 11
- Terpenoid backbone biosynthesis: 9, 1
- Thiamine metabolism: 9, 12
- Lysine metabolism: 8, 8
- Tryptophan metabolism: 8, 10
- Fructose and mannose metabolism: 8, 8
- Plant polysaccharide degradation: 8, 1
- Purine catabolism: 7, 6
- Heme synthesis: 7, 2
- Pyrimidine catabolism: 7, 7
- Pentose and glucuronate interconversions: 6, 4
- Glutamate metabolism: 6, 5
- Glutathione metabolism: 5, 3
- Drug metabolism: 5, 3
- Squalene and cholesterol synthesis: 5, 5
- Vitamin B6 metabolism: 4, 6
- Butanoate metabolism: 4, 6
- Nucleotide salvage pathway: 4, 4
- Reactions with no subsystem: 4, 5
- Urea cycle: 4, 2
- Tetrahydrobiopterin metabolism: 3, 2
- Cholesterol metabolism: 3, 2
- Hyaluronan metabolism: 3, 0
- Inositol phosphate metabolism: 3, 1
- Propanoate metabolism: 3, 4
- Tyrosine metabolism: 3, 4
- Fatty acid oxidation: 2, 3
- Citric acid cycle: 2, 0
- Nucleotide sugar metabolism: 2, 2
- tRNA Charging: 2, 1
- ROS detoxification: 2, 2
- Benzoate degradation: 1, 1
- Ascorbate and aldarate metabolism: 1, 1
- Biotin metabolism: 1, 3
- Miscellaneous: 1, 1
- Biosynthesis of siderophore group nonribosomal peptides: 1, 1
- Glyoxylate and dicarboxylate metabolism: 1, 1
- Oxidative phosphorylation: 1, 1
- Lipoate metabolism: 1, 1
- Lipopolysaccharide biosynthesis: 1, 1
- Others: 1, 2
- Sulfur metabolism: 1, 2
- Methane metabolism: 1, 0
- Unassigned: 1, 3